Gut microbiome atlas model msp_0125: Folate biosynthesis
Organism: Firmicutes bacterium CAG:24 / [Clostridium] sp. 2789STDY5834869 & 2789STDY5834922 (metagenomic species pangenome msp_0125)
5 reactions.
The model file names no subsystems; reactions are grouped by the subsystem or pathway that their identifiers have in BiGG, VMH, KEGG or MetaCyc, so a group may be only a fragment of its pathway.

- L-Glutamine + Chorismate → L-Glutamate + ADC in the cytosol. chorismate:L-glutamine aminotransferase (EC 2.6.1.85), no gene assigned.
- ATP + L-Glutamate + Tetrahydrofolate → ADP + Phosphate + H+ + THF-L-glutamate in the cytosol. Tetrahydrofolate:L-glutamate gamma-ligase (ADP-forming) (EC 6.3.2.17), no gene assigned.
- ATP + L-Glutamate + Dihydropteroate → ADP + Phosphate + H+ + Dihydrofolate in the cytosol. 7,8-dihydropteroate:L-glutamate ligase (ADP-forming) (EC 6.3.2.12, 6.3.2.17), no gene assigned.
- Dihydroneopterin ⇌ Glycolaldehyde + 6-hydroxymethyl dihydropterin in the cytosol. 2-Amino-4-hydroxy-6-(D-erythro-1,2,3-trihydroxypropyl)-7,8- (EC 4.1.2.25), no gene assigned.
- ATP + 6-hydroxymethyl dihydropterin → AMP + 2-Amino-4-hydroxy-6-hydroxymethyl-7-8-dihydropteridinediphosphate in the cytosol. ATP:2-amino-4-hydroxy-6-hydroxymethyl-7,8-dihydropteridine (EC 2.7.6.3), no gene assigned.